AGORA2 Salmonella enterica subsp enterica serovar Gallinarum str 9: Tetrahydrobiopterin metabolism
Organism: Salmonella enterica subsp enterica serovar Gallinarum str 9
3 reactions and 2 genes.

reaction | equation | compartment | EC | gene rule | PMID
DHPR: 6, 7-Dihydropteridine Reductase | 6,7-dihydrobiopterin + H+ + NADH -> NAD+ + 5,6,7,8-tetrahydrobiopterin | cytosol | 1.5.1.34 | SG9_RS10065 | -
GTPCI: GTP Cyclohydrolase I | GTP + H2O -> 7,8-dihydroneopterin 3-triphosphate(4-) + Formate + H+ | cytosol | 3.5.4.16 | 909947.3.2388_1.peg | -
r0398: NADPH:6, 7-Dihydropteridine Oxidoreductase Ec:1.5.1.34 | 6,7-dihydrobiopterin + H+ + NADPH -> NADP+ + 5,6,7,8-tetrahydrobiopterin | cytosol | - | SG9_RS10065 | -